# Cardiolipin Biosynthesis CL(i-15:0/i-15:0/i-21:0/24:0) (PW453058)

Organism: Homo sapiens
Category: Metabolic

## Description
Cardiolipin (CL) is an important component of the inner mitochondrial membrane where it constitutes about 20% of the total lipid composition. It is essential for the optimal function of numerous enzymes that are involved in mitochondrial energy metabolism (Wikipedia). Cardiolipin biosynthesis occurs mainly in the mitochondria, but there also exists an alternative synthesis route for CDP-diacylglycerol that takes place in the endoplasmic reticulum. This second route may supplement this pathway. All membrane-localized enzymes are coloured dark green in the image. First, dihydroxyacetone phosphate (or glycerone phosphate) from glycolysis is used by the cytosolic enzyme glycerol-3-phosphate dehydrogenase [NAD(+)] to synthesize sn-glycerol 3-phosphate. Second, the mitochondrial outer membrane enzyme glycerol-3-phosphate acyltransferase esterifies an acyl-group to the sn-1 position of sn-glycerol 3-phosphate to form 1-acyl-sn-glycerol 3-phosphate (lysophosphatidic acid or LPA). Third, the enzyme 1-acyl-sn-glycerol-3-phosphate acyltransferase converts LPA into phosphatidic acid (PA or 1,2-diacyl-sn-glycerol 3-phosphate) by esterifying an acyl-group to the sn-2 position of the glycerol backbone. PA is then transferred to the inner mitochondrial membrane to continue cardiolipin synthesis. Fourth, magnesium-dependent phosphatidate cytidylyltransferase catalyzes the conversion of PA into CDP-diacylglycerol. Fifth, CDP-diacylglycerol--glycerol-3-phosphate 3-phosphatidyltransferase synthesizes phosphatidylglycerophosphate (PGP). Sixth, phosphatidylglycerophosphatase and protein-tyrosine phosphatase dephosphorylates PGP to form phosphatidylglycerol (PG). Last, cardiolipin synthase catalyzes the synthesis of cardiolipin by transferring a phosphatidyl group from a second CDP-diacylglycerol to PG. It requires a divalent metal cation cofactor.

## Proteins
Glycerol-3-phosphate dehydrogenase [NAD(+)], cytoplasmic (GPD1, P21695); 1-Acyl-sn-glycerol-3-phosphate acyltransferase epsilon (AGPAT5, Q9NUQ2); Phosphatidate cytidylyltransferase 2 (CDS2, O95674); CDP-diacylglycerol--glycerol-3-phosphate 3-phosphatidyltransferase, mitochondrial (PGS1, Q32NB8); Phosphatidylglycerophosphatase and protein-tyrosine phosphatase 1 (PTPMT1, Q8WUK0); Cardiolipin synthase (CRLS1, Q9UJA2); Glycerol-3-phosphate acyltransferase

## Genes in the diagram
GPAM

## Metabolites
CDP-DG(i-15:0/i-15:0); Coenzyme A; Cytidine monophosphate; Cytidine triphosphate; Dihydroxyacetone phosphate; Glycerol 3-phosphate; Hydrogen Ion; Isopentadecanoyl-CoA; LysoPA(i-15:0/0:0); NAD; NADH; PA(i-15:0/i-15:0); PG(16:0/16:0); Phosphate; Pyrophosphate; Water

## Reactions among these elements
1. Dihydroxyacetone phosphate + NADH => Glycerol 3-phosphate + NAD; enzyme: Glycerol-3-phosphate dehydrogenase [NAD(+)], cytoplasmic (GPD1)
2. Isopentadecanoyl-CoA + Glycerol 3-phosphate => Coenzyme A + LysoPA(i-15:0/0:0); enzyme: Glycerol-3-phosphate acyltransferase

## References
PMID 16678169, PMID 21173190, PMID 22409430, PMID 16460752